Lysine degradation in Wigglesworthia glossinidia endosymbiont of Glossina morsitans morsitans (Yale colony)
Subsystem of Path2Models BMID000000141651, a genome-scale metabolic model of Wigglesworthia glossinidia endosymbiont of Glossina morsitans morsitans (Yale colony). It holds 6 reactions and 3 genes.
The model assigns no subsystems; reactions are grouped by the KEGG pathway of their KEGG reaction, so a group may be only a fragment of its pathway. Arrows are two-way because the pipeline did not curate directions.

1. 2-Oxoadipate:lipoamde 2-oxidoreductase(decarboxylating and acceptor-succinylating) (MNXR48472_i), EC 1.2.4.2
   2 H(+) + 2-oxoadipate(2-) + Enzyme N6-(lipoyl)lysine <-> CO(2) + [Dihydrolipoyllysine-residue succinyltransferase] S-glutaryldihydrolipoyllysine  (intracellular)
   Genes: WIGMOR_0343

2. Glutaryl-CoA:dihydrolipoamide S-succinyltransferase (MNXR15077_i), EC 2.3.1.61
   dihydrolipoylprotein + glutaryl-CoA(5-) <-> CoA + [Dihydrolipoyllysine-residue succinyltransferase] S-glutaryldihydrolipoyllysine  (intracellular)
   Genes: WIGMOR_0344

3. L-Lysine 2,3-aminomutase (MNXR3345_i), EC 5.4.3.2
   L-lysinium(1+) <-> (3S)-3,6-diammoniohexanoate  (intracellular)
   Genes: MetaCyc_GJU3_492_MONOMER

4. (3S)-3,6-Diaminohexanoate 5,6-aminomutase (MNXR6765_i), EC 5.4.3.3
   (3S)-3,6-diammoniohexanoate <-> (3S,5S)-3,5-diammoniohexanoate  (intracellular)

5. L-erythro-3,5-diaminohexanoate:NAD+ oxidoreductase (deaminating) (MNXR7279_i), EC 1.4.1.11, 1.4.1.-
   H(+) + NADH(2-) + NH4(+) + (5S)-5-amino-3-oxohexanoic acid zwitterion <-> (3S,5S)-3,5-diammoniohexanoate + H2O + NAD(+)  (intracellular)

6. L-3-Aminobutyryl-CoA ammonia-lyase (MNXR8615_i), EC 4.3.1.14
   NH4(+) + crotonoyl-CoA(4-) <-> L-3-aminobutanoyl-CoA(3-)  (intracellular)